Lysine biosynthesis in [Clostridium] sp. CAG:433 (metagenomic species pangenome msp_0858)
Subsystem of Gut microbiome atlas model msp_0858, a genome-scale metabolic model of [Clostridium] sp. CAG:433 (metagenomic species pangenome msp_0858). It holds 10 reactions.
The model file names no subsystems; reactions are grouped by the subsystem or pathway that their identifiers have in BiGG, VMH, KEGG or MetaCyc, so a group may be only a fragment of its pathway.

1. L-2-Aminoadipate:2-oxoglutarate aminotransferase (rxn01423), EC 2.6.1.39
   2-Oxoglutarate + L-2-Aminoadipate <=> L-Glutamate + 2-Oxoadipate  (cytosol)

2. Acetyl-L,L-diaminopimelate aminotransferase (rxn03086), EC 2.6.1.-
   2-Oxoglutarate + N-acetyl-LL-2,6-diaminopimelate <=> L-Glutamate + L-2-Acetamido-6-oxopimelate  (cytosol)

3. Acetyl-CoA:L-2,3,4,5-tetrahydrodipicolinate N2-acetyltransferase (rxn03030), EC 2.3.1.89
   H2O + Acetyl-CoA + tetrahydrodipicolinate <=> CoA + L-2-Acetamido-6-oxopimelate  (cytosol)

4. N6-Acetyl-LL-2,6-diaminoheptanedioate amidohydrolase (rxn01972), EC 3.5.1.47
   H2O + N-acetyl-LL-2,6-diaminopimelate => Acetate + LL-2,6-Diaminopimelate  (cytosol)

5. LL-2,6-Diaminoheptanedioate 2-epimerase (rxn01974), EC 5.1.1.7
   LL-2,6-Diaminopimelate <=> meso-2,6-Diaminopimelate  (cytosol)

6. meso-2,6-Diaminoheptanedioate carboxy-lyase (rxn00313), EC 4.1.1.20
   H+ + meso-2,6-Diaminopimelate => CO2 + L-Lysine  (cytosol)

7. UDP-N-acetylmuramoyl-L-alanyl-D-glutamate:meso-2,6- (rxn02011), EC 6.3.2.13
   ATP + meso-2,6-Diaminopimelate + UDP-N-acetylmuramoyl-L-alanyl-D-glutamate => ADP + Phosphate + H+ + UDP-N-acetylmuramoyl-L-alanyl-D-gamma-glutamyl-meso-2-6-diaminopimelate  (cytosol)

8. UDP-N-acetylmuramoyl-L-alanyl-D-glutamyl-meso-2,6- (rxn03164), EC 6.3.2.10, 6.3.2.15
   ATP + Ala-Ala + UDP-N-acetylmuramoyl-L-alanyl-D-gamma-glutamyl-meso-2-6-diaminopimelate => ADP + Phosphate + H+ + UDP-N-acetylmuramoyl-L-alanyl-D-glutamyl-6-carboxy-L-lysyl-D-alanyl- D-alanine  (cytosol)

9. LL-2,6-diaminoheptanedioate:2-oxoglutarate aminotransferase (rxn07441), EC 2.6.1.83
   2-Oxoglutarate + LL-2,6-Diaminopimelate => H2O + L-Glutamate + H+ + tetrahydrodipicolinate  (cytosol)

10. 2,3,4,5-Tetrahydrodipicolinate:NADP+ oxidoreductase (rxn02929), EC 1.3.1.26
   NADP + tetrahydrodipicolinate <=> NADPH + H+ + Dihydrodipicolinate  (cytosol)